lane122s000607_bin.2.p (franciscozorrilla/soil_auxo): Transport, Outer Membrane
Organism: an organism or community that the file does not name
5 reactions.
The model file names no subsystems; reactions are grouped by the subsystem or pathway that their identifiers have in BiGG, VMH, KEGG or MetaCyc, so a group may be only a fragment of its pathway.

1. N-acetylneuraminate transport via diffusion (extracellular to periplasm) (ACNAMtex)
   N-Acetylneuraminate [extracellular space] <=> N-Acetylneuraminate [periplasm]
   Rhea 28991, 28992; MetaNetX MNXR95292

2. Fe-enterobactin transport via ton system (extracellular) (FEENTERtonex)
   Fe-enterobactin [extracellular space] + H+ [periplasm] => Fe-enterobactin [periplasm] + H+ [cytosol]
   MetaNetX MNXR99549

3. 4-hydroxyphenylacetate transport via diffusion (extracellular to periplasm) (HPAtex)
   4-Hydroxyphenylacetate [extracellular space] <=> 4-Hydroxyphenylacetate [periplasm]
   MetaNetX MNXR95054

4. Maltohexaose transport via diffusion (extracellular to periplasm) irreversible (MALTHXtexi)
   Maltohexaose [extracellular space] => Maltohexaose [periplasm]
   MetaNetX MNXR101354

5. Pentanoate transport via diffusion (extracellular to periplasm) (PTAtex)
   Pentanoate [extracellular space] <=> Pentanoate [periplasm]
   MetaNetX MNXR103320